Lactobacillus_SEED_model (Devlin-Moyer/macaw): Fatty acid biosynthesis
Organism: an organism or community that the file does not name
25 reactions and 7 genes.
The model file names no subsystems; reactions are grouped by the subsystem or pathway that their identifiers have in BiGG, VMH, KEGG or MetaCyc, so a group may be only a fragment of its pathway.

1. Dodecanoyl acyl carrier protein malonyl CoA C acyltransferasedecarboxylating oxoacyl and enoyl reducing (rxn05324_c0), EC 1.3.1.9, 2.3.1.86
   NADH + 2 H+ + (2E)-Dodecenoyl-[acp] → NAD + Dodecanoyl-ACP  (cytosol_0)
   Genes: NC_004567.2_prot_YP_004889498.1_1393

2. dodecanoyl acyl carrier protein malonyl acyl carrier protein C acyltransferase decarboxylating (rxn05345_c0), EC 2.3.1.179, 2.3.1.180, 2.3.1.41
   Dodecanoyl-ACP + Malonyl-acyl-carrierprotein- → CO2 + 3-oxotetradecanoyl-acp + ACP  (cytosol_0)
   Genes: NC_004567.2_prot_YP_004889492.1_1387 and (NC_004567.2_prot_YP_004889488.1_1383 or NC_004567.2_prot_YP_004888587.1_491)

3. 3R 3 Hydroxytetradecanoyl acyl carrier protein NADP plus oxidoreductase (rxn05342_c0), EC 1.1.1.100, 2.3.1.85, 2.3.1.86
   NADP + HMA ⇌ NADPH + 3-oxotetradecanoyl-acp  (cytosol_0)
   Genes: NC_004567.2_prot_YP_004890388.1_2273 or NC_004567.2_prot_YP_004889491.1_1386

4. Acyl carrier protein acetyltransferase (rxn05458_c0)
   CoA + H+ + hexadecanoyl-acp ⇌ Palmitoyl-CoA + ACP  (cytosol_0)
   Genes: NC_004567.2_prot_YP_004889490.1_1385

5. Malonyl CoA acyl carrier protein S malonyltransferase (rxn05465_c0), EC 2.3.1.39, 2.3.1.85, 2.3.1.86
   H+ + Malonyl-CoA + ACP ⇌ CoA + Malonyl-acyl-carrierprotein-  (cytosol_0)
   Genes: NC_004567.2_prot_YP_004889490.1_1385

6. butyryl acyl carrier protein malonyl acyl carrier protein C acyltransferase decarboxylating (rxn05346_c0), EC 2.3.1.179, 2.3.1.180, 2.3.1.41
   Butyryl-ACP + Malonyl-acyl-carrierprotein- → CO2 + 3-Oxohexanoyl-[acp] + ACP  (cytosol_0)
   Genes: NC_004567.2_prot_YP_004889492.1_1387 and (NC_004567.2_prot_YP_004888587.1_491 or NC_004567.2_prot_YP_004889488.1_1383)

7. (3R)-3-Hydroxyhexanoyl-[acyl-carrier-protein]:NADP+ oxidoreductase (rxn05337_c0), EC 1.1.1.100, 2.3.1.85, 2.3.1.86
   NADP + D-3-Hydroxyhexanoyl-[acp] ⇌ NADPH + 3-Oxohexanoyl-[acp]  (cytosol_0)
   Genes: NC_004567.2_prot_YP_004889491.1_1386 or NC_004567.2_prot_YP_004890388.1_2273

8. acetyl-CoA:[acyl-carrier-protein] S-acetyltransferase (rxn05349_c0), EC 2.3.1.179, 2.3.1.180, 2.3.1.38
   Acetyl-CoA + ACP ⇌ CoA + Acetyl-ACP  (cytosol_0)
   Genes: NC_004567.2_prot_YP_004889492.1_1387 and (NC_004567.2_prot_YP_004889488.1_1383 or NC_004567.2_prot_YP_004888587.1_491)

9. Acyl acyl carrier protein malonyl acyl carrier protein C acyltransferase decarboxylating (rxn05347_c0), EC 2.3.1.179, 2.3.1.180, 2.3.1.41
   Malonyl-acyl-carrierprotein- + Acetyl-ACP → CO2 + Acetoacetyl-ACP + ACP  (cytosol_0)
   Genes: NC_004567.2_prot_YP_004889492.1_1387 and (NC_004567.2_prot_YP_004889488.1_1383 or NC_004567.2_prot_YP_004888587.1_491)

10. (3R)-3-Hydroxybutanoyl-[acyl-carrier protein]:NADP+ oxidoreductase (rxn05339_c0), EC 1.1.1.100, 2.3.1.85, 2.3.1.86
   NADP + (R)-3-Hydroxybutanoyl-[acyl-carrier protein] ⇌ NADPH + Acetoacetyl-ACP  (cytosol_0)
   Genes: NC_004567.2_prot_YP_004889491.1_1386 or NC_004567.2_prot_YP_004890388.1_2273

11. hexanoyl acyl carrier protein malonyl acyl carrier protein C acyltransferase decarboxylating (rxn05350_c0), EC 2.3.1.179, 2.3.1.180, 2.3.1.41
   H+ + Hexanoyl-ACP + Malonyl-acyl-carrierprotein- → CO2 + 3-oxooctanoyl-acp + ACP  (cytosol_0)
   Genes: NC_004567.2_prot_YP_004889492.1_1387 and (NC_004567.2_prot_YP_004889488.1_1383 or NC_004567.2_prot_YP_004888587.1_491)

12. (3R)-3-Hydroxyoctanoyl-[acyl-carrier-protein]:NADP+ oxidoreductase (rxn05341_c0), EC 1.1.1.100, 2.3.1.85, 2.3.1.86
   NADP + (R)-3-Hydroxyoctanoyl-[acyl-carrier protein] ⇌ NADPH + H+ + 3-oxooctanoyl-acp  (cytosol_0)
   Genes: NC_004567.2_prot_YP_004890388.1_2273 or NC_004567.2_prot_YP_004889491.1_1386

13. Decanoyl acyl carrier protein malonyl acyl carrier protein C acyltransferase decarboxylating (rxn05348_c0), EC 2.3.1.179, 2.3.1.180, 2.3.1.41
   Decanoyl-ACP + Malonyl-acyl-carrierprotein- → CO2 + 3-oxododecanoyl-acp + ACP  (cytosol_0)
   Genes: NC_004567.2_prot_YP_004889492.1_1387 and (NC_004567.2_prot_YP_004888587.1_491 or NC_004567.2_prot_YP_004889488.1_1383)

14. (3R)-3-Hydroxydodecanoyl-[acyl-carrier-protein]:NADP+ oxidoreductase (rxn05340_c0), EC 1.1.1.100, 2.3.1.85, 2.3.1.86
   NADP + D-3-Hydroxydodecanoyl-[acp] ⇌ NADPH + 3-oxododecanoyl-acp  (cytosol_0)
   Genes: NC_004567.2_prot_YP_004889491.1_1386 or NC_004567.2_prot_YP_004890388.1_2273

15. Tetradecanoyl acyl carrier protein malonyl acyl carrier protein C acyltransferase decarboxylating (rxn05344_c0), EC 2.3.1.179, 2.3.1.180, 2.3.1.41
   Myristoyl-ACP + Malonyl-acyl-carrierprotein- → CO2 + 3-oxohexadecanoyl-acp + ACP  (cytosol_0)
   Genes: (NC_004567.2_prot_YP_004888587.1_491 or NC_004567.2_prot_YP_004889488.1_1383) and NC_004567.2_prot_YP_004889492.1_1387

16. (3R)-3-Hydroxypalmitoyl-[acyl-carrier-protein]:NADP+ oxidoreductase (rxn05336_c0), EC 1.1.1.100, 2.3.1.85, 2.3.1.86
   NADP + R-3-hydroxypalmitoyl-acyl-carrierprotein- ⇌ NADPH + 3-oxohexadecanoyl-acp  (cytosol_0)
   Genes: NC_004567.2_prot_YP_004889491.1_1386 or NC_004567.2_prot_YP_004890388.1_2273

17. Octanoyl acyl carrier protein malonyl acyl carrier protein C acyltransferase decarboxylating (rxn05343_c0), EC 2.3.1.179, 2.3.1.180, 2.3.1.41
   Octanoyl-ACP + Malonyl-acyl-carrierprotein- → CO2 + 3-oxodecanoyl-acp + ACP  (cytosol_0)
   Genes: NC_004567.2_prot_YP_004889492.1_1387 and (NC_004567.2_prot_YP_004888587.1_491 or NC_004567.2_prot_YP_004889488.1_1383)

18. (3R)-3-Hydroxydecanoyl-[acyl-carrier-protein]:NADP+ oxidoreductase (rxn05338_c0), EC 1.1.1.100, 2.3.1.85, 2.3.1.86
   NADP + (R)-3-Hydroxydecanoyl-[acyl-carrier protein] ⇌ NADPH + H+ + 3-oxodecanoyl-acp  (cytosol_0)
   Genes: NC_004567.2_prot_YP_004890388.1_2273 or NC_004567.2_prot_YP_004889491.1_1386

19. Decanoyl acyl carrier protein malonyl CoA C acyltransferasedecarboxylating oxoacyl and enoyl reducing (rxn05327_c0), EC 1.3.1.9, 2.3.1.86
   NADH + 2 H+ + (2E)-Decenoyl-[acp] → NAD + Decanoyl-ACP  (cytosol_0)
   Genes: NC_004567.2_prot_YP_004889498.1_1393

20. Butyryl acyl carrier protein malonyl CoA C acyltransferasedecarboxylating oxoacyl and enoyl reducing (rxn05322_c0), EC 1.3.1.9, 2.3.1.86
   NADH + 2 H+ + But-2-enoyl-[acyl-carrier protein] → NAD + Butyryl-ACP  (cytosol_0)
   Genes: NC_004567.2_prot_YP_004889498.1_1393

21. rxn07579 (rxn07579_c0), EC 1.3.1.-, 1.3.1.9
   NADH + H+ + (2E)-Octadecenoyl-[acp] ⇌ NAD + Stearoyl-[acyl-carrier protein]  (cytosol_0)
   Genes: NC_004567.2_prot_YP_004889498.1_1393

22. Octanoyl acyl carrier protein malonyl CoA C acyltransferasedecarboxylating oxoacyl and enoyl reducing (rxn05325_c0), EC 1.3.1.9, 2.3.1.86
   NADH + H+ + (2E)-Octenoyl-[acp] → NAD + Octanoyl-ACP  (cytosol_0)
   Genes: NC_004567.2_prot_YP_004889498.1_1393

23. Hexadecanoyl acyl carrier protein malonyl CoA C acyltransferasedecarboxylating oxoacyl and enoyl reducing (rxn05328_c0), EC 1.3.1.9, 2.3.1.86
   NADH + H+ + (2E)-Hexadecenoyl-[acp] → NAD + hexadecanoyl-acp  (cytosol_0)
   Genes: NC_004567.2_prot_YP_004889498.1_1393

24. Tetradecanoyl acyl carrier protein malonyl CoA C acyltransferasedecarboxylating oxoacyl and enoyl reducing (rxn05323_c0), EC 1.3.1.9, 2.3.1.86
   NADH + 2 H+ + (2E)-Tetradecenoyl-[acp] → NAD + Myristoyl-ACP  (cytosol_0)
   Genes: NC_004567.2_prot_YP_004889498.1_1393

25. Hexanoyl acyl carrier protein malonyl CoA C acyltransferasedecarboxylating oxoacyl and enoyl reducing (rxn05326_c0), EC 1.3.1.9, 2.3.1.86
   NADH + H+ + (2E)-Hexenoyl-[acp] → NAD + Hexanoyl-ACP  (cytosol_0)
   Genes: NC_004567.2_prot_YP_004889498.1_1393